Pentose phosphate pathway in Escherichia coli KTE154
Subsystem of AGORA2 Escherichia coli KTE154, a genome-scale metabolic model of Escherichia coli KTE154, version 2.01. It holds 29 reactions and 42 genes.

1. 5-dehydro-D-gluconate reductase (5DGLCNR), EC 1.1.1.69
   5-Dehydro-D-gluconate + proton + Nicotinamide adenine dinucleotide phosphate - reduced ⇌ D-gluconate + Nicotinamide adenine dinucleotide phosphate  (cytosol)
   Genes: A317_RS12210 or WP_000998695.1

2. gluconokinase (GNK), EC 2.7.1.12
   ATP + D-gluconate → 6-Phospho-D-gluconate + ADP + proton  (cytosol)
   Genes: (A317_RS07505 or A317_RS12220 or WP_000108330.1) or (WP_000108330.1 or A317_RS12220 or A317_RS07505)

3. 6-phosphogluconate dehydratase (EDD), EC 4.2.1.12
   6-Phospho-D-gluconate → 2-Dehydro-3-deoxy-D-gluconate 6-phosphate + Water  (cytosol)
   Genes: 1182728.3.4564_2.peg

4. 2-dehydro-3-deoxy-phosphogluconate aldolase (EDA), EC 4.1.2.14
   2-Dehydro-3-deoxy-D-gluconate 6-phosphate → Glyceraldehyde 3-phosphate + Pyruvate  (cytosol)

5. 2-Deoxy-D-ribose-5-phosphate acetaldehyde-lyase (DRPAr), EC 4.1.2.4
   2-deoxy-D-ribose 5-phosphate(2-) ⇌ Acetaldehyde + Glyceraldehyde 3-phosphate  (cytosol)
   Genes: A317_RS13090

6. Transaldolase (TALA), EC 2.2.1.2
   Glyceraldehyde 3-phosphate + Sedoheptulose 7-phosphate ⇌ D-Erythrose 4-phosphate + D-Fructose 6-phosphate  (cytosol)
   Genes: 1182728.3.2620_41.peg or 1182728.3.465_41.peg

7. Sedoheptulose 1,7-bisphosphate D-glyceraldehyde-3-phosphate-lyase (FBA3), EC 4.1.2.13
   Sedoheptulose 1,7-bisphosphate ⇌ Dihydroxyacetone phosphate + D-Erythrose 4-phosphate  (cytosol)
   Genes: A317_RS04855 or A317_RS00565 or WP_000440781.1

8. Transketolase (TKT2), EC 2.2.1.1
   D-Erythrose 4-phosphate + D-xylulose 5-phosphate(2-) ⇌ D-Fructose 6-phosphate + Glyceraldehyde 3-phosphate  (cytosol)
   Genes: 1182728.3.466_42.peg or 1182728.3.962_42.peg

9. D-xylulose-5-phosphate:thiamin diphosphate glycolaldehydetransferase (TDPGAT)
   proton + Thiamine diphosphate + D-xylulose 5-phosphate(2-) ⇌ alpha,beta-Dihydroxyethyl-ThDP + Glyceraldehyde 3-phosphate  (cytosol)
   Genes: WP_000006806.1

10. Transketolase (TKT1), EC 2.2.1.1
   alpha-D-Ribose 5-phosphate + D-xylulose 5-phosphate(2-) ⇌ Glyceraldehyde 3-phosphate + Sedoheptulose 7-phosphate  (cytosol)
   Genes: 1182728.3.466_42.peg or 1182728.3.962_42.peg

11. ATPSedoheptulose 7-phosphate 1-phosphotransferase (PFK_3), EC 2.7.1.11
   ATP + Sedoheptulose 7-phosphate → ADP + proton + Sedoheptulose 1,7-bisphosphate  (cytosol)
   Genes: A317_RS10245

12. Phosphogluconate Dehydrogenase (GND), EC 1.1.1.351, 1.1.1.44
   6-Phospho-D-gluconate + Nicotinamide adenine dinucleotide phosphate → Carbon dioxide + Nicotinamide adenine dinucleotide phosphate - reduced + D-ribulose 5-phosphate(2-)  (cytosol)
   Genes: 1182728.3.48_18.peg

13. Ribulose 5-Phosphate 3-Epimerase (RPE), EC 5.1.3.1
   D-ribulose 5-phosphate(2-) ⇌ D-xylulose 5-phosphate(2-)  (cytosol)
   Genes: WP_000816280.1 or A317_RS07240

14. Ribose-5-Phosphate Isomerase (RPI), EC 5.3.1.6
   alpha-D-Ribose 5-phosphate ⇌ D-ribulose 5-phosphate(2-)  (cytosol)

15. Deoxyribokinase (DRBK), EC 2.7.1.15
   ATP + 2-deoxy-D-ribose → 2-deoxy-D-ribose 5-phosphate(2-) + ADP + proton  (cytosol)
   Genes: A317_RS09400 or WP_001300603.1 or WP_000160872.1

16. 2-Deoxy-D-Ribose 1-Phosphate 1, 5-Phosphomutase Ec:5.4.2.7 (r0570)
   2-Deoxy-D-ribose 1-phosphate ⇌ 2-deoxy-D-ribose 5-phosphate(2-)  (cytosol)
   Genes: (WP_000816471.1 or A317_RS13100 or WP_000090611.1) or A317_RS11590

17. glucose 6-phosphate dehydrogenase (G6PDH2)
   D-Glucose 6-phosphate + Nicotinamide adenine dinucleotide phosphate → 6-phospho-D-glucono-1,5-lactone + proton + Nicotinamide adenine dinucleotide phosphate - reduced  (cytosol)
   Genes: A317_RS23145 or WP_000301727.1

18. 6-Phosphogluconolactonase (PGL), EC 3.1.1.31
   6-phospho-D-glucono-1,5-lactone + Water → 6-Phospho-D-gluconate + proton  (cytosol)
   Genes: 1182728.3.3400_32.peg

19. Glucose dehydrogenase (ubiquinone-8 as acceptor), periplasmatic (GLCDepp)
   D-glucose [periplasm] + Water [periplasm] + Ubiquinone-8 [cytosol] → D-gluconate [periplasm] + proton [periplasm] + Ubiquinol-8 [cytosol]

20. D-glucose:ubiquinone oxidoreductase (GLUORi)
   D-glucose + Ubiquinone-8 → Gluconolactone + Ubiquinol-8  (cytosol)
   Genes: WP_001306211.1

21. ATP:Sedoheptulose 1-Phosphotransferase (HMR_9800), EC 2.7.1.3
   Sedoheptulose + ATP ⇌ Sedoheptulose 1-phosphate + ADP + proton  (cytosol)
   Genes: A317_RS10530

22. L-idonate 5-dehydrogenase (IDOND), EC 1.1.1.264
   5-Dehydro-D-gluconate + proton + Nicotinamide adenine dinucleotide - reduced ⇌ L-Idonate + Nicotinamide adenine dinucleotide  (cytosol)
   Genes: (WP_001197411.1 or A317_RS12215) or (WP_001197411.1 or A317_RS12215)

23. L-indonate 5-dehydrogenase (NADP) (IDOND2), EC 1.1.1.264
   5-Dehydro-D-gluconate + proton + Nicotinamide adenine dinucleotide phosphate - reduced → L-Idonate + Nicotinamide adenine dinucleotide phosphate  (cytosol)
   Genes: (A317_RS12215 or WP_001197411.1) or (A317_RS12215 or WP_001197411.1)

24. Phosphopentomutase (PPM), EC 5.4.2.-, 5.4.2.2, 5.4.2.7
   alpha-D-Ribose 1-phosphate ⇌ alpha-D-Ribose 5-phosphate  (cytosol)
   Genes: (WP_000090611.1 or WP_000816471.1 or A317_RS13100) or (WP_000775794.1 or A317_RS20270) or A317_RS11590

25. Phosphoribosylpyrophosphate Synthetase (PRPPS), EC 2.7.6.1
   ATP + alpha-D-Ribose 5-phosphate ⇌ AMP + proton + 5-Phospho-alpha-D-ribose 1-diphosphate  (cytosol)
   Genes: A317_RS19375 or WP_001298109.1

26. Ribokinase (RBK), EC 2.7.1.15
   ATP + D-ribose → ADP + proton + alpha-D-Ribose 5-phosphate  (cytosol)
   Genes: WP_001300603.1 or WP_000160872.1 or A317_RS09400

27. D-Ribulokinase (RBK_D), EC 2.7.1.47
   ATP + D-ribulose → ADP + proton + D-ribulose 5-phosphate(2-)  (cytosol)
   Genes: (A317_RS13525 or WP_000951777.1) or (A317_RS00600 or WP_001618712.1)

28. L-ribulokinase (L-ribulose) (RBK_L1), EC 2.7.1.16
   ATP + L-Ribulose → ADP + proton + L-Ribulose 5-phosphate  (cytosol)
   Genes: A317_RS13525 or WP_000951777.1

29. Xylulokinase (XYLK), EC 2.7.1.17
   ATP + D-xylulose → ADP + proton + D-xylulose 5-phosphate(2-)  (cytosol)
   Genes: A317_RS08345